One subsystem of YL31 (AGStecher/OMM12-Resource), a genome-scale metabolic model of Flavonifractor plautii: 10 reactions and 7 genes.

1. D-Fructose-1,6-bisphosphate 1-phosphohydrolase, EC 3.1.3.11
   H2O + D-fructose-1,6-bisphosphate → Phosphate + D-fructose-6-phosphate  (cytosol)
   Genes: QQR06395_1
   KEGG R00762; MetaNetX MNXR106670

2. D-fructose-1,6-bisphosphate D-glyceraldehyde-3-phosphate-lyase (glycerone-phosphate-forming), EC 4.1.2.13, 4.1.2.7
   D-fructose-1,6-bisphosphate ⇌ Glycerone-phosphate + Glyceraldehyde3-phosphate  (cytosol)
   Genes: QQR05370_1 or QQR05952_1 or QQR07433_1
   KEGG R01068; MetaNetX MNXR99459

3. D-glyceraldehyde-3-phosphate aldose-ketose-isomerase, EC 5.3.1.1
   Glyceraldehyde3-phosphate ⇌ Glycerone-phosphate  (cytosol)
   Genes: QQR07258_1
   KEGG R01015; MetaNetX MNXR104918

4. Sedoheptulose 1,7-bisphosphate D-glyceraldehyde-3-phosphate-lyase, EC 4.1.2.13, 4.1.2.7
   Sedoheptulose 1,7-bisphosphate ⇌ Glycerone-phosphate + D-Erythrose4-phosphate  (cytosol)
   Genes: QQR05370_1 or QQR05952_1 or QQR07433_1
   KEGG R01829; MetaNetX MNXR99461

5. D-Fructose 1-phosphate D-glyceraldehyde-3-phosphate-lyase, EC 4.1.2.13, 4.1.2.7
   D-fructose-1-phosphate ⇌ Glycerone-phosphate + D-Glyceraldehyde  (cytosol)
   Genes: QQR05370_1 or QQR05952_1 or QQR07433_1
   KEGG R02568; MetaNetX MNXR99460

6. beta-D-fructose-1,6-bisphosphate D-glyceraldehyde-3-phosphate-lyase (glycerone-phosphate-forming), EC 4.1.2.13, 4.1.2.7
   1,6-di-O-phosphonato-beta-D-fructofuranose ⇌ Glycerone-phosphate + Glyceraldehyde3-phosphate  (cytosol)
   Genes: QQR05370_1 or QQR05952_1 or QQR07433_1

7. ATP:3-phospho-D-glycerate 1-phosphotransferase, EC 2.7.2.3
   ATP + 3-Phosphoglycerate ⇌ ADP + 1,3-Bisphospho-D-glycerate  (cytosol)
   Genes: QQR07259_1
   KEGG R01512; MetaNetX MNXR102538

8. D-Glyceraldehyde-3-phosphate:NADP+ oxidoreductase(phosphorylating), EC 1.2.1.13
   H+ + NADPH + 1,3-Bisphospho-D-glycerate → Phosphate + NADP + Glyceraldehyde3-phosphate  (cytosol)
   Genes: QQR07018_1
   KEGG R01063; MetaNetX MNXR100041

9. beta-D-Fructose 1,6-bisphosphate 1-phosphohydrolase, EC 3.1.3.11
   H2O + 1,6-di-O-phosphonato-beta-D-fructofuranose → Phosphate + 6-O-phosphonato-beta-D-fructofuranose  (cytosol)
   Genes: QQR06395_1

10. Fructose-bisphosphatase, EC 3.1.3.11
   H2O + 1,6-di-O-phosphonato-beta-D-fructofuranose → Phosphate + D-fructose-6-phosphate  (cytosol)
   Genes: QQR06395_1

Subsystem: Calvin-Benson-Bassham cycle